AGORA2 Escherichia coli XH140A: CoA synthesis
Organism: Escherichia coli XH140A
12 reactions and 10 genes.

1. 3-methyl-2-oxobutanoate hydroxymethyltransferase (MOHMT), EC 2.1.2.11
   3-methyl-2-oxobutanoate + H2O + 5,10-Methylenetetrahydrofolate -> 2-Dehydropantoate + 5,6,7,8-Tetrahydrofolate  (cytosol)
   Genes: 1068608.3.905.peg
   MetaNetX MNXR3626

2. 2-dehydropantoate 2-reductase (DPR), EC 1.1.1.169
   2-Dehydropantoate + H+ + NADPH -> NADP+ + (R)-Pantoate  (cytosol)
   Genes: 1068608.3.2455.peg

3. pantothenate synthase (PANTS), EC 6.3.2.1
   beta-alanine + ATP + (R)-Pantoate -> AMP + H+ + (R)-Pantothenate + Diphosphate  (cytosol)
   Genes: 1068608.3.906.peg
   MetaNetX MNXR4088

4. Pantothenate Kinase (PNTK), EC 2.7.1.33
   ATP + (R)-Pantothenate -> D-4-Phosphopantothenate + ADP + H+  (cytosol)
   Genes: 1068608.3.4173_7.peg
   Rhea 16376; KEGG R03018; MetaNetX MNXR103050

5. Phosphopantothenate-Cysteine Ligase (PPNCL3), EC 6.3.2.-, 6.3.2.5
   D-4-Phosphopantothenate + ATP + L-cysteine -> N-((R)-4-Phosphopantothenoyl)-L-cysteine + AMP + H+ + Diphosphate  (cytosol)
   Genes: IAE_RS09480
   Rhea 25159; KEGG R04230; MetaNetX MNXR103120

6. Phosphopantothenoylcysteine Decarboxylase (PPCDC), EC 4.1.1.36
   N-((R)-4-Phosphopantothenoyl)-L-cysteine + H+ -> CO2 + Pantetheine 4-phosphate  (cytosol)
   Genes: 1068608.3.2305.peg
   Rhea 16796; KEGG R03269; MetaNetX MNXR103098

7. Phosphopantetheine Adenylyltransferase (Ec 2.7.7.3) (PTPAT)
   ATP + H+ + Pantetheine 4-phosphate -> Dephospho-CoA + Diphosphate  (cytosol)
   Genes: 1068608.3.2300_15.peg
   MetaNetX MNXR4514

8. Dephospho Coenzyme A Kinase (DPCOAK), EC 2.7.1.24
   ATP + Dephospho-CoA -> ADP + CoA + H+  (cytosol)
   Genes: 1068608.3.936_12.peg
   Rhea 18248; KEGG R00130; MetaNetX MNXR97762

9. ATP:Pantothenate 4-Phosphotransferase (r0578), EC 2.7.1.33
   ATP + pantetheine <-> ADP + H+ + Pantetheine 4-phosphate  (cytosol)
   Genes: 1068608.3.4173_7.peg
   MetaNetX MNXR5843

10. (R)-4-Phosphopantothenate:L-Cysteine Ligase Ec:6.3.2.5 (r0671)
   D-4-Phosphopantothenate + CTP + L-cysteine -> N-((R)-4-Phosphopantothenoyl)-L-cysteine + CMP + H+ + Diphosphate  (cytosol)
   Genes: 1068608.3.2305.peg
   MetaNetX MNXR4400

11. acyl-carrier protein synthase (ACPS1), EC 2.7.8.7
   apoprotein + CoA -> acyl carrier protein + H+ + adenosine 3,5-bismonophosphate(4-)  (cytosol)
   Genes: IAE_RS19120
   MetaNetX MNXR81542

12. [acyl-carrier-protein] phosphodiesterase (ACPpds), EC 3.1.4.14
   acyl carrier protein + H2O -> apoprotein + H+ + Pantetheine 4-phosphate  (cytosol)
   Genes: IAE_RS08600
   MetaNetX MNXR81549

Genes: IAE_RS19120, IAE_RS08600, 1068608.3.936_12.peg, 1068608.3.2455.peg, 1068608.3.905.peg, 1068608.3.906.peg, 1068608.3.4173_7.peg, 1068608.3.2305.peg, IAE_RS09480, 1068608.3.2300_15.peg